AGORA2 Propionibacterium acnes KPA171202: Fatty acid synthesis
Organism: Propionibacterium acnes KPA171202
113 reactions and 10 genes.
Reactions are grouped by the subsystem they have in other AGORA2 strains.

1. 3-oxoacyl-[acyl-carrier-protein] synthase (n-C12:1), EC 2.3.1.41
   cis-dec-3-enoyl-[acyl-carrier protein] (n-C10:1) + H+ + Malonyl-[acyl-carrier protein] => 3-oxo-cis-dodec-5-enoyl-[acyl-carrier protein] + acyl carrier protein + CO2  (cytoplasm)

2. 3-oxoacyl-[acyl-carrier-protein] synthase (n-C14:1), EC 2.3.1.41
   cis-dodec-5-enoyl-[acyl-carrier protein] (n-C12:1) + H+ + Malonyl-[acyl-carrier protein] => 3-oxo-cis-myristol-7-eoyl-[acyl-carrier protein] + acyl carrier protein + CO2  (cytoplasm)

3. 3-oxoacyl-[acyl-carrier-protein] synthase (n-C16:1), EC 2.3.1.41
   H+ + Malonyl-[acyl-carrier protein] + cis-tetradec-7-enoyl-[acyl-carrier protein] (n-C14:1) => 3-oxo-cis-palm-9-eoyl-[acyl-carrier protein] + acyl carrier protein + CO2  (cytoplasm)

4. 3-oxoacyl-[acyl-carrier-protein] synthase (n-C18:1), EC 2.3.1.41
   H+ + cis-hexadec-9-enoyl-[acyl-carrier protein] (n-C16:1) + Malonyl-[acyl-carrier protein] => 3-oxo-cis-vacc-11-enoyl-[acyl-carrier protein] + acyl carrier protein + CO2  (cytoplasm)

5. 2-methylpropionyl-ACPmalonyl-[acyl-carrier-protein] C-acyltransferase (decarboxylating), EC 2.3.1.41
   2-methylpropionyl-ACP,isobutyryl-ACP + H+ + Malonyl-[acyl-carrier protein] => 4-methyl-3-oxo-pentanoyl-ACP + acyl carrier protein + CO2  (cytoplasm)
   Genes: g.580.peg.853 and g.580.peg.21

6. 4-methyl-3-oxo-pentanoyl-ACPNADP+ oxidoreductase, EC 1.1.1.100
   4-methyl-3-oxo-pentanoyl-ACP + H+ + NADPH <=> 4-methyl-3-hydroxy-pentanoyl-ACP + NADP+  (cytoplasm)
   Genes: g.580.peg.625 or g.580.peg.1976 or g.580.peg.515 or g.580.peg.420

7. 3-methylbutanoyl-ACPmalonyl-[acyl-carrier-protein] C-acyltransferase (decarboxylating), EC 2.3.1.41
   3-methylbutanoyl-ACP,isovaleryl-ACP + H+ + Malonyl-[acyl-carrier protein] => 5-methyl-3-oxo-hexanoyl-ACP + acyl carrier protein + CO2  (cytoplasm)
   Genes: g.580.peg.21 and g.580.peg.853

8. 5-methyl-3-oxo-hexanoyl-ACPNADP+ oxidoreductase, EC 1.1.1.100
   5-methyl-3-oxo-hexanoyl-ACP + H+ + NADPH <=> 5-methyl-3-hydroxy-hexanoyl-ACP + NADP+  (cytoplasm)
   Genes: g.580.peg.1976 or g.580.peg.625 or g.580.peg.420 or g.580.peg.515

9. 5-methyl-3-hydroxy-hexanoyl-ACP hydro-lyase, EC 4.2.1.59
   5-methyl-3-hydroxy-hexanoyl-ACP => 5-methyl-trans-hex-2-enoyl-ACP + H2O  (cytoplasm)

10. 5-methyl-trans-hex-2-enoyl-ACPNAD+ oxidoreductase (A-specific), EC 1.3.1.9
   5-methyl-trans-hex-2-enoyl-ACP + H+ + NADH => 5-methyl-hexanoyl-ACP + NAD+  (cytoplasm)
   Genes: g.580.peg.194

11. 5-methyl-hexanoyl-ACPmalonyl-[acyl-carrier-protein] C-acyltransferase (decarboxylating), EC 2.3.1.41
   5-methyl-hexanoyl-ACP + H+ + Malonyl-[acyl-carrier protein] => 7-methyl-3-oxo-octanoyl-ACP + acyl carrier protein + CO2  (cytoplasm)
   Genes: g.580.peg.853 and g.580.peg.21

12. 7-methyl-3-oxo-octanoyl-ACPNADP+ oxidoreductase, EC 1.1.1.100
   7-methyl-3-oxo-octanoyl-ACP + H+ + NADPH <=> 7-methyl-3-hydroxy-octanoyl-ACP + NADP+  (cytoplasm)
   Genes: g.580.peg.625 or g.580.peg.1976 or g.580.peg.420 or g.580.peg.515

13. 7-methyl-3-hydroxy-octanoyl-ACP hydro-lyase, EC 4.2.1.59
   7-methyl-3-hydroxy-octanoyl-ACP => 7-methyl-trans-oct-2-enoyl-ACP + H2O  (cytoplasm)

14. 7-methyl-trans-oct-2-enoyl-ACPNAD+ oxidoreductase (A-specific), EC 1.3.1.9
   7-methyl-trans-oct-2-enoyl-ACP + H+ + NADH => 7-methyl-octanoyl-ACP + NAD+  (cytoplasm)
   Genes: g.580.peg.194

15. 7-methyl-octanoyl-ACPmalonyl-[acyl-carrier-protein] C-acyltransferase (decarboxylating), EC 2.3.1.41
   7-methyl-octanoyl-ACP + H+ + Malonyl-[acyl-carrier protein] => 9-methyl-3-oxo-decanoyl-ACP + acyl carrier protein + CO2  (cytoplasm)
   Genes: g.580.peg.853 and g.580.peg.21

16. 9-methyl-3-oxo-decanoyl-ACPNADP+ oxidoreductase, EC 1.1.1.100
   9-methyl-3-oxo-decanoyl-ACP + H+ + NADPH <=> 9-methyl-3-hydroxy-decanoyl-ACP + NADP+  (cytoplasm)
   Genes: g.580.peg.420 or g.580.peg.515 or g.580.peg.625 or g.580.peg.1976

17. 9-methyl-3-hydroxy-decanoyl-ACP hydro-lyase, EC 4.2.1.59
   9-methyl-3-hydroxy-decanoyl-ACP => 9-methyl-trans-dec-2-enoyl-ACP + H2O  (cytoplasm)

18. 9-methyl-trans-dec-2-enoyl-ACPNAD+ oxidoreductase (A-specific), EC 1.3.1.9
   9-methyl-trans-dec-2-enoyl-ACP + H+ + NADH => 9-methyl-decanoyl-ACP + NAD+  (cytoplasm)
   Genes: g.580.peg.194

19. 9-methyl-decanoyl-ACPmalonyl-[acyl-carrier-protein] C-acyltransferase (decarboxylating), EC 2.3.1.41
   9-methyl-decanoyl-ACP + H+ + Malonyl-[acyl-carrier protein] => 11-methyl-3-oxo-dodecanoyl-ACP + acyl carrier protein + CO2  (cytoplasm)
   Genes: g.580.peg.21 and g.580.peg.853

20. 11-methyl-3-oxo-dodecanoyl-ACPNADP+ oxidoreductase, EC 1.1.1.100
   11-methyl-3-oxo-dodecanoyl-ACP + H+ + NADPH <=> 11-methyl-3-hydroxy-dodecanoyl-ACP + NADP+  (cytoplasm)
   Genes: g.580.peg.515 or g.580.peg.420 or g.580.peg.625 or g.580.peg.1976

21. 11-methyl-3-hydroxy-dodecanoyl-ACP hydro-lyase, EC 4.2.1.59
   11-methyl-3-hydroxy-dodecanoyl-ACP => 11-methyl-trans-dodec-2-enoyl-ACP + H2O  (cytoplasm)

22. 11-methyl-trans-dodec-2-enoyl-ACPNAD+ oxidoreductase (A-specific), EC 1.3.1.9
   11-methyl-trans-dodec-2-enoyl-ACP + H+ + NADH => 11-methyl-dodecanoyl-ACP + NAD+  (cytoplasm)
   Genes: g.580.peg.194

23. 11-methyl-dodecanoyl-ACPmalonyl-[acyl-carrier-protein] C-acyltransferase (decarboxylating), EC 2.3.1.41
   11-methyl-dodecanoyl-ACP + H+ + Malonyl-[acyl-carrier protein] => 13-methyl-3-oxo-tetra-decanoyl-ACP + acyl carrier protein + CO2  (cytoplasm)
   Genes: g.580.peg.853 and g.580.peg.21

24. 13-methyl-3-oxo-tetra-decanoyl-ACPNADP+ oxidoreductase, EC 1.1.1.100
   13-methyl-3-oxo-tetra-decanoyl-ACP + H+ + NADPH <=> 13-methyl-3-hydroxy-tetra-decanoyl-ACP + NADP+  (cytoplasm)
   Genes: g.580.peg.1976 or g.580.peg.625 or g.580.peg.420 or g.580.peg.515

25. 13-methyl-3-hydroxy-tetra-decanoyl-ACP hydro-lyase, EC 4.2.1.59
   13-methyl-3-hydroxy-tetra-decanoyl-ACP => 13-methyl-trans-tetra-dec-2-enoyl-ACP + H2O  (cytoplasm)

26. 13-methyl-trans-tetra-dec-2-enoyl-ACPNAD+ oxidoreductase (A-specific), EC 1.3.1.9
   13-methyl-trans-tetra-dec-2-enoyl-ACP + H+ + NADH => 13-methyl-tetra-decanoyl-ACP + NAD+  (cytoplasm)
   Genes: g.580.peg.194

27. 13-methyl-tetra-decanoyl-ACPmalonyl-[acyl-carrier-protein] C-acyltransferase (decarboxylating), EC 2.3.1.41
   13-methyl-tetra-decanoyl-ACP + H+ + Malonyl-[acyl-carrier protein] => 15-methyl-3-oxo-hexa-decanoyl-ACP + acyl carrier protein + CO2  (cytoplasm)
   Genes: g.580.peg.853 and g.580.peg.21

28. 15-methyl-3-oxo-hexa-decanoyl-ACPNADP+ oxidoreductase, EC 1.1.1.100
   15-methyl-3-oxo-hexa-decanoyl-ACP + H+ + NADPH <=> 15-methyl-3-hydroxy-hexa-decanoyl-ACP + NADP+  (cytoplasm)
   Genes: g.580.peg.1976 or g.580.peg.625 or g.580.peg.515 or g.580.peg.420

29. 15-methyl-3-hydroxy-hexa-decanoyl-ACP hydro-lyase, EC 4.2.1.59
   15-methyl-3-hydroxy-hexa-decanoyl-ACP => 15-methyl-trans-hexa-dec-2-enoyl-ACP + H2O  (cytoplasm)

30. 15-methyl-trans-hexa-dec-2-enoyl-ACPNAD+ oxidoreductase (A-specific), EC 1.3.1.9
   15-methyl-trans-hexa-dec-2-enoyl-ACP + H+ + NADH => 15-methyl-hexa-decanoyl-ACP + NAD+  (cytoplasm)
   Genes: g.580.peg.194

31. 4-methyl-3-oxo-hexanoyl-ACPmalonyl-[acyl-carrier-protein] C-acyltransferase (decarboxylating), EC 2.3.1.41
   2-methylbutanoyl-ACP,2-methylbutyryl-ACP + H+ + Malonyl-[acyl-carrier protein] => 4-methyl-3-oxo-hexanoyl-ACP + acyl carrier protein + CO2  (cytoplasm)
   Genes: g.580.peg.21 and g.580.peg.853

32. 4-methyl-3-oxo-hexanoyl-ACPNADP+ oxidoreductase, EC 1.1.1.100
   4-methyl-3-oxo-hexanoyl-ACP + H+ + NADPH <=> 4-methyl-3-hydroxy-hexanoyl-ACP + NADP+  (cytoplasm)
   Genes: g.580.peg.420 or g.580.peg.515 or g.580.peg.1976 or g.580.peg.625

33. 4-methyl-3-hydroxy-hexanoyl-ACP hydro-lyase, EC 4.2.1.59
   4-methyl-3-hydroxy-hexanoyl-ACP => 4-methyl-trans-hex-2-enoyl-ACP + H2O  (cytoplasm)

34. 4-methyl-trans-hex-2-enoyl-ACPNAD+ oxidoreductase (A-specific), EC 1.3.1.9
   4-methyl-trans-hex-2-enoyl-ACP + H+ + NADH => 4-methyl-hexanoyl-ACP + NAD+  (cytoplasm)
   Genes: g.580.peg.194

35. 4-methyl-hexanoyl-ACPmalonyl-[acyl-carrier-protein] C-acyltransferase (decarboxylating), EC 2.3.1.41
   4-methyl-hexanoyl-ACP + H+ + Malonyl-[acyl-carrier protein] => 6-methyl-3-oxo-octanoyl-ACP + acyl carrier protein + CO2  (cytoplasm)
   Genes: g.580.peg.853 and g.580.peg.21

36. 6-methyl-3-oxo-octanoyl-ACPNADP+ oxidoreductase, EC 1.1.1.100
   6-methyl-3-oxo-octanoyl-ACP + H+ + NADPH <=> 6-methyl-3-hydroxy-octanoyl-ACP + NADP+  (cytoplasm)
   Genes: g.580.peg.420 or g.580.peg.515 or g.580.peg.625 or g.580.peg.1976

37. 6-methyl-3-hydroxy-octanoyl-ACP hydro-lyase, EC 4.2.1.59
   6-methyl-3-hydroxy-octanoyl-ACP => 6-methyl-trans-oct-2-enoyl-ACP + H2O  (cytoplasm)

38. 6-methyl-trans-oct-2-enoyl-ACPNAD+ oxidoreductase (A-specific), EC 1.3.1.9
   6-methyl-trans-oct-2-enoyl-ACP + H+ + NADH => 6-methyl-octanoyl-ACP + NAD+  (cytoplasm)
   Genes: g.580.peg.194

39. 6-methyl-octanoyl-ACPmalonyl-[acyl-carrier-protein] C-acyltransferase (decarboxylating), EC 2.3.1.41
   6-methyl-octanoyl-ACP + H+ + Malonyl-[acyl-carrier protein] => 8-methyl-3-oxo-decanoyl-ACP + acyl carrier protein + CO2  (cytoplasm)
   Genes: g.580.peg.853 and g.580.peg.21

40. 8-methyl-3-oxo-decanoyl-ACPNADP+ oxidoreductase, EC 1.1.1.100
   8-methyl-3-oxo-decanoyl-ACP + H+ + NADPH <=> 8-methyl-3-hydroxy-decanoyl-ACP + NADP+  (cytoplasm)
   Genes: g.580.peg.625 or g.580.peg.1976 or g.580.peg.420 or g.580.peg.515

41. 8-methyl-3-hydroxy-decanoyl-ACP hydro-lyase, EC 4.2.1.59
   8-methyl-3-hydroxy-decanoyl-ACP => 8-methyl-trans-dec-2-enoyl-ACP + H2O  (cytoplasm)

42. 8-methyl-trans-dec-2-enoyl-ACPNAD+ oxidoreductase (A-specific), EC 1.3.1.9
   8-methyl-trans-dec-2-enoyl-ACP + H+ + NADH => 8-methyl-decanoyl-ACP + NAD+  (cytoplasm)
   Genes: g.580.peg.194

43. 8-methyl-decanoyl-ACPmalonyl-[acyl-carrier-protein] C-acyltransferase (decarboxylating), EC 2.3.1.41
   8-methyl-decanoyl-ACP + H+ + Malonyl-[acyl-carrier protein] => 10-methyl-3-oxo-dodecanoyl-ACP + acyl carrier protein + CO2  (cytoplasm)
   Genes: g.580.peg.21 and g.580.peg.853

44. 10-methyl-3-oxo-dodecanoyl-ACPNADP+ oxidoreductase, EC 1.1.1.100
   10-methyl-3-oxo-dodecanoyl-ACP + H+ + NADPH <=> 10-methyl-3-hydroxy-dodecanoyl-ACP + NADP+  (cytoplasm)
   Genes: g.580.peg.625 or g.580.peg.1976 or g.580.peg.420 or g.580.peg.515

45. 10-methyl-3-hydroxy-dodecanoyl-ACP hydro-lyase, EC 4.2.1.59
   10-methyl-3-hydroxy-dodecanoyl-ACP => 10-methyl-trans-dodec-2-enoyl-ACP + H2O  (cytoplasm)

46. 10-methyl-trans-dodec-2-enoyl-ACPNAD+ oxidoreductase (A-specific), EC 1.3.1.9
   10-methyl-trans-dodec-2-enoyl-ACP + H+ + NADH => 10-methyl-dodecanoyl-ACP + NAD+  (cytoplasm)
   Genes: g.580.peg.194

47. 10-methyl-dodecanoyl-ACPmalonyl-[acyl-carrier-protein] C-acyltransferase (decarboxylating), EC 2.3.1.41
   10-methyl-dodecanoyl-ACP + H+ + Malonyl-[acyl-carrier protein] => 12-methyl-3-oxo-tetra-decanoyl-ACP + acyl carrier protein + CO2  (cytoplasm)
   Genes: g.580.peg.21 and g.580.peg.853

48. 12-methyl-3-oxo-tetra-decanoyl-ACPNADP+ oxidoreductase, EC 1.1.1.100
   12-methyl-3-oxo-tetra-decanoyl-ACP + H+ + NADPH <=> 12-methyl-3-hydroxy-tetra-decanoyl-ACP + NADP+  (cytoplasm)
   Genes: g.580.peg.515 or g.580.peg.420 or g.580.peg.625 or g.580.peg.1976

49. 12-methyl-3-hydroxy-tetra-decanoyl-ACP hydro-lyase, EC 4.2.1.59
   12-methyl-3-hydroxy-tetra-decanoyl-ACP => 12-methyl-trans-tetra-dec-2-enoyl-ACP + H2O  (cytoplasm)

50. 12-methyl-trans-tetra-dec-2-enoyl-ACPNAD+ oxidoreductase (A-specific), EC 1.3.1.9
   12-methyl-trans-tetra-dec-2-enoyl-ACP + H+ + NADH => 12-methyl-tetra-decanoyl-ACP + NAD+  (cytoplasm)
   Genes: g.580.peg.194

51. 12-methyl-tetra-decanoyl-ACPmalonyl-[acyl-carrier-protein] C-acyltransferase (decarboxylating), EC 2.3.1.41
   12-methyl-tetra-decanoyl-ACP + H+ + Malonyl-[acyl-carrier protein] => 14-methyl-3-oxo-hexa-decanoyl-ACP + acyl carrier protein + CO2  (cytoplasm)
   Genes: g.580.peg.21 and g.580.peg.853

52. 14-methyl-3-oxo-hexa-decanoyl-ACPNADP+ oxidoreductase, EC 1.1.1.100
   14-methyl-3-oxo-hexa-decanoyl-ACP + H+ + NADPH <=> 14-methyl-3-hydroxy-hexa-decanoyl-ACP + NADP+  (cytoplasm)
   Genes: g.580.peg.625 or g.580.peg.1976 or g.580.peg.515 or g.580.peg.420

53. 14-methyl-3-hydroxy-hexa-decanoyl-ACP hydro-lyase, EC 4.2.1.59
   14-methyl-3-hydroxy-hexa-decanoyl-ACP => 14-methyl-trans-hexa-dec-2-enoyl-ACP + H2O  (cytoplasm)

54. 14-methyl-trans-hexa-dec-2-enoyl-ACPNAD+ oxidoreductase (A-specific), EC 1.3.1.9
   14-methyl-trans-hexa-dec-2-enoyl-ACP + H+ + NADH => 14-methyl-hexa-decanoyl-ACP + NAD+  (cytoplasm)
   Genes: g.580.peg.194

55. 10-methyl-trans-undec-2-enoyl-ACPNAD+ oxidoreductase (A-specific), EC 1.3.1.9
   10-methyl-trans-undec-2-enoyl-ACP + H+ + NADH => 10-methyl-undecanoyl-ACP + NAD+  (cytoplasm)
   Genes: g.580.peg.194

56. 10-methyl-undecanoyl-ACPmalonyl-[acyl-carrier-protein] C-acyltransferase (decarboxylating), EC 2.3.1.41
   10-methyl-undecanoyl-ACP + H+ + Malonyl-[acyl-carrier protein] => 12-methyl-3-oxo-tridecanoyl-ACP + acyl carrier protein + CO2  (cytoplasm)
   Genes: g.580.peg.853 and g.580.peg.21

57. 12-methyl-3-oxo-tridecanoyl-ACPNADP+ oxidoreductase, EC 1.1.1.100
   12-methyl-3-oxo-tridecanoyl-ACP + H+ + NADPH <=> 12-methyl-3-hydroxy-tridecanoyl-ACP + NADP+  (cytoplasm)
   Genes: g.580.peg.1976 or g.580.peg.625 or g.580.peg.515 or g.580.peg.420

58. 12-methyl-trans-tridec-2-enoyl-ACPNAD+ oxidoreductase (A-specific), EC 1.3.1.9
   12-methyl-trans-tridec-2-enoyl-ACP + H+ + NADH => 12-methyl-tridecanoyl-ACP + NAD+  (cytoplasm)
   Genes: g.580.peg.194

59. 12-methyl-tridecanoyl-ACPmalonyl-[acyl-carrier-protein] C-acyltransferase (decarboxylating), EC 2.3.1.41
   12-methyl-tridecanoyl-ACP + H+ + Malonyl-[acyl-carrier protein] => 14-methyl-3-oxo-pentadecanoyl-ACP + acyl carrier protein + CO2  (cytoplasm)
   Genes: g.580.peg.21 and g.580.peg.853

60. 14-methyl-3-oxo-pentadecanoyl-ACPNADP+ oxidoreductase, EC 1.1.1.100
   14-methyl-3-oxo-pentadecanoyl-ACP + H+ + NADPH <=> 14-methyl-3-hydroxy-pentadecanoyl-ACP + NADP+  (cytoplasm)
   Genes: g.580.peg.515 or g.580.peg.420 or g.580.peg.625 or g.580.peg.1976

61. 14-methyl-trans-pentadec-2-enoyl-ACPNAD+ oxidoreductase (A-specific), EC 1.3.1.9
   14-methyl-trans-pentadec-2-enoyl-ACP + H+ + NADH => 14-methyl-pentadecanoyl-ACP + NAD+  (cytoplasm)
   Genes: g.580.peg.194

62. 4-methyl-trans-pent-2-enoyl-ACPNAD+ oxidoreductase (A-specific), EC 1.3.1.9
   4-methyl-trans-pent-2-enoyl-ACP + H+ + NADH => 4-methyl-pentanoyl-ACP + NAD+  (cytoplasm)
   Genes: g.580.peg.194

63. 4-methyl-pentanoyl-ACPmalonyl-[acyl-carrier-protein] C-acyltransferase (decarboxylating), EC 2.3.1.41
   4-methyl-pentanoyl-ACP + H+ + Malonyl-[acyl-carrier protein] => 6-methyl-3-oxo-heptanoyl-ACP + acyl carrier protein + CO2  (cytoplasm)
   Genes: g.580.peg.853 and g.580.peg.21

64. 6-methyl-3-oxo-heptanoyl-ACPNADP+ oxidoreductase, EC 1.1.1.100
   6-methyl-3-oxo-heptanoyl-ACP + H+ + NADPH <=> 6-methyl-3-hydroxy-heptanoyl-ACP + NADP+  (cytoplasm)
   Genes: g.580.peg.515 or g.580.peg.420 or g.580.peg.625 or g.580.peg.1976

65. 6-methyl-trans-hept-2-enoyl-ACPNAD+ oxidoreductase (A-specific), EC 1.3.1.9
   6-methyl-trans-hept-2-enoyl-ACP + H+ + NADH => 6-methyl-heptanoyl-ACP + NAD+  (cytoplasm)
   Genes: g.580.peg.194

66. 6-methyl-heptanoyl-ACPmalonyl-[acyl-carrier-protein] C-acyltransferase (decarboxylating), EC 2.3.1.41
   6-methyl-heptanoyl-ACP + H+ + Malonyl-[acyl-carrier protein] => 8-methyl-3-oxo-nonanoyl-ACP + acyl carrier protein + CO2  (cytoplasm)
   Genes: g.580.peg.853 and g.580.peg.21

67. 8-methyl-3-oxo-nonanoyl-ACPNADP+ oxidoreductase, EC 1.1.1.100
   8-methyl-3-oxo-nonanoyl-ACP + H+ + NADPH <=> 8-methyl-3-hydroxy-nonanoyl-ACP + NADP+  (cytoplasm)
   Genes: g.580.peg.1976 or g.580.peg.625 or g.580.peg.515 or g.580.peg.420

68. 8-methyl-trans-non-2-enoyl-ACPNAD+ oxidoreductase (A-specific), EC 1.3.1.9
   8-methyl-trans-non-2-enoyl-ACP + H+ + NADH => 8-methyl-nonanoyl-ACP + NAD+  (cytoplasm)
   Genes: g.580.peg.194

69. 8-methyl-nonanoyl-ACPmalonyl-[acyl-carrier-protein] C-acyltransferase (decarboxylating), EC 2.3.1.41
   8-methyl-nonanoyl-ACP + H+ + Malonyl-[acyl-carrier protein] => 10-methyl-3-oxo-undecanoyl-ACP + acyl carrier protein + CO2  (cytoplasm)
   Genes: g.580.peg.853 and g.580.peg.21

70. 10-methyl-3-oxo-undecanoyl-ACPNADP+ oxidoreductase, EC 1.1.1.100
   10-methyl-3-oxo-undecanoyl-ACP + H+ + NADPH <=> 10-methyl-3-hydroxy-undecanoyl-ACP + NADP+  (cytoplasm)
   Genes: g.580.peg.420 or g.580.peg.515 or g.580.peg.1976 or g.580.peg.625

71. fatty-acid--CoA ligase (tetradecanoate)
   ATP + CoA + tetradecanoate (n-C14:0) <=> AMP + Diphosphate + Tetradecanoyl-CoA (n-C14:0CoA)  (cytoplasm)
   Genes: g.580.peg.363 or g.580.peg.331 or g.580.peg.1111

72. C160 Fatty Acid Activation, EC 6.2.1.3
   ATP + CoA + Hexadecanoate (n-C16:0) => AMP + Palmitoyl-CoA (n-C16:0CoA) + Diphosphate  (cytoplasm)
   Genes: g.580.peg.1111 or g.580.peg.331 or g.580.peg.363

73. Fatty-Acid- Coenzyme A Ligase (Hexadecenoate)
   ATP + CoA + Hexadecenoate (n-C16:1) <=> AMP + Hexadecenoyl-CoA (n-C16:1CoA) + Diphosphate  (cytoplasm)
   Genes: g.580.peg.363 or g.580.peg.1111 or g.580.peg.331

74. C180 Fatty Acid Activation, EC 6.2.1.3
   ATP + CoA + octadecanoate (n-C18:0) => AMP + Diphosphate + Stearoyl-CoA (n-C18:0CoA)  (cytoplasm)
   Genes: g.580.peg.363 or g.580.peg.1111 or g.580.peg.331

75. C181 Fatty Acid Activation, EC 6.2.1.3
   ATP + CoA + octadecenoate (n-C18:1) => AMP + Octadecenoyl-CoA (n-C18:1CoA) + Diphosphate  (cytoplasm)
   Genes: g.580.peg.1111 or g.580.peg.331 or g.580.peg.363

76. fatty-acid--CoA ligase (ANTEISO15), EC 6.2.1.3
   ATP + CoA + Fatty acid (Anteiso-C15:0) <=> fa4coa,Anteiso-C15:0 CoA Anteisopentadecanoyl-CoA + AMP + Diphosphate  (cytoplasm)
   Genes: g.580.peg.1111 or g.580.peg.331 or g.580.peg.363

77. fatty-acid--CoA ligase (ANTEISO17), EC 6.2.1.3
   ATP + CoA + Fatty acid (Anteiso-C17:0) <=> fa12coa,Anteiso-C17:0 CoA Anteisoheptadecanoyl-CoA + AMP + Diphosphate  (cytoplasm)
   Genes: g.580.peg.363 or g.580.peg.1111 or g.580.peg.331

78. fatty-acid--CoA ligase (ISO14), EC 6.2.1.3
   ATP + CoA + Fatty acid (Iso-C14:0) <=> AMP + fa1coa,Iso-C14:0 CoA Isotetradecanoyl-CoA + Diphosphate  (cytoplasm)
   Genes: g.580.peg.331 or g.580.peg.1111 or g.580.peg.363

79. fatty-acid--CoA ligase (ISO15), EC 6.2.1.3
   ATP + CoA + Fatty acid (Iso-C15:0) <=> AMP + fa3coa,Iso-C15:0 CoA Isopentadecanoyl-CoA + Diphosphate  (cytoplasm)
   Genes: g.580.peg.363 or g.580.peg.331 or g.580.peg.1111

80. fatty-acid--CoA ligase (ISO16), EC 6.2.1.3
   ATP + CoA + Fatty acid (iso-C16:0) <=> AMP + fa6coa,Iso-C16:0 CoA Isohexadecanoyl-CoA + Diphosphate  (cytoplasm)
   Genes: g.580.peg.1111 or g.580.peg.331 or g.580.peg.363

81. fatty-acid--CoA ligase (ISO17), EC 6.2.1.3
   ATP + CoA + Fatty acid (Iso-C17:0) <=> AMP + fa11coa, Iso-C17:0 CoA Isoheptadecanoyl-CoA + Diphosphate  (cytoplasm)
   Genes: g.580.peg.1111 or g.580.peg.331 or g.580.peg.363

82. beta-ketoacyl-ACP synthase, EC 2.3.1.41
   Acetyl-ACP + H+ + Malonyl-[acyl-carrier protein] => acyl carrier protein + Acetoacetyl-ACP + CO2  (cytoplasm)
   Genes: g.580.peg.21 and g.580.peg.853

83. 3-oxoacyl-[acyl-carrier-protein] reductase (n-C4:0), EC 1.1.1.100
   Acetoacetyl-ACP + H+ + NADPH <=> (3R)-3-Hydroxyacyl-[acyl-carrier protein] + NADP+  (cytoplasm)
   Genes: g.580.peg.625 or g.580.peg.1976 or g.580.peg.420 or g.580.peg.515

84. 3-hydroxyacyl-[acyl-carrier-protein] dehydratase (n-C4:0), EC 4.2.1.59
   (3R)-3-Hydroxyacyl-[acyl-carrier protein] => But-2-enoyl-[acyl-carrier protein] + H2O  (cytoplasm)

85. enoyl-[acyl-carrier-protein] reductase (NADH) (n-C4:0), EC 1.3.1.9
   But-2-enoyl-[acyl-carrier protein] + H+ + NADH => Butyryl-ACP (n-C4:0ACP) + NAD+  (cytoplasm)
   Genes: g.580.peg.194

86. 3-oxoacyl-[acyl-carrier-protein] synthase (n-C6:0), EC 2.3.1.41
   Butyryl-ACP (n-C4:0ACP) + H+ + Malonyl-[acyl-carrier protein] => 3-Oxohexanoyl-[acyl-carrier protein] + acyl carrier protein + CO2  (cytoplasm)
   Genes: g.580.peg.853 and g.580.peg.21

87. 3-oxoacyl-[acyl-carrier-protein] reductase (n-C6:0), EC 1.1.1.100
   3-Oxohexanoyl-[acyl-carrier protein] + H+ + NADPH <=> (R)-3-Hydroxyhexanoyl-[acyl-carrier protein] + NADP+  (cytoplasm)
   Genes: g.580.peg.1976 or g.580.peg.625 or g.580.peg.420 or g.580.peg.515

88. 3-hydroxyacyl-[acyl-carrier-protein] dehydratase (n-C6:0), EC 4.2.1.59
   (R)-3-Hydroxyhexanoyl-[acyl-carrier protein] => H2O + trans-Hex-2-enoyl-[acyl-carrier protein]  (cytoplasm)

89. enoyl-[acyl-carrier-protein] reductase (NADH) (n-C6:0), EC 1.3.1.9
   H+ + NADH + trans-Hex-2-enoyl-[acyl-carrier protein] => Hexanoyl-ACP (n-C6:0ACP) + NAD+  (cytoplasm)
   Genes: g.580.peg.194

90. 3-oxoacyl-[acyl-carrier-protein] synthase (n-C8:0), EC 2.3.1.41
   H+ + Hexanoyl-ACP (n-C6:0ACP) + Malonyl-[acyl-carrier protein] => 3-Oxooctanoyl-[acyl-carrier protein] + acyl carrier protein + CO2  (cytoplasm)
   Genes: g.580.peg.21 and g.580.peg.853

91. 3-oxoacyl-[acyl-carrier-protein] reductase (n-C8:0), EC 1.1.1.100
   3-Oxooctanoyl-[acyl-carrier protein] + H+ + NADPH <=> (R)-3-Hydroxyoctanoyl-[acyl-carrier protein] + NADP+  (cytoplasm)
   Genes: g.580.peg.515 or g.580.peg.420 or g.580.peg.1976 or g.580.peg.625

92. 3-hydroxyacyl-[acyl-carrier-protein] dehydratase (n-C8:0), EC 4.2.1.59
   (R)-3-Hydroxyoctanoyl-[acyl-carrier protein] => H2O + trans-Oct-2-enoyl-[acyl-carrier protein]  (cytoplasm)

93. enoyl-[acyl-carrier-protein] reductase (NADH) (n-C8:0), EC 1.3.1.9
   H+ + NADH + trans-Oct-2-enoyl-[acyl-carrier protein] => NAD+ + Octanoyl-ACP (n-C8:0ACP)  (cytoplasm)
   Genes: g.580.peg.194

94. 3-oxoacyl-[acyl-carrier-protein] synthase (n-C10:0), EC 2.3.1.41
   H+ + Malonyl-[acyl-carrier protein] + Octanoyl-ACP (n-C8:0ACP) => 3-Oxodecanoyl-[acyl-carrier protein] + acyl carrier protein + CO2  (cytoplasm)
   Genes: g.580.peg.21 and g.580.peg.853

95. 3-oxoacyl-[acyl-carrier-protein] reductase (n-C10:0), EC 1.1.1.100
   3-Oxodecanoyl-[acyl-carrier protein] + H+ + NADPH <=> (R)-3-Hydroxydecanoyl-[acyl-carrier protein] + NADP+  (cytoplasm)
   Genes: g.580.peg.515 or g.580.peg.420 or g.580.peg.1976 or g.580.peg.625

96. 3-hydroxyacyl-[acyl-carrier-protein] dehydratase (n-C10:0), EC 4.2.1.59
   (R)-3-Hydroxydecanoyl-[acyl-carrier protein] => H2O + trans-Dec-2-enoyl-[acyl-carrier protein]  (cytoplasm)

97. enoyl-[acyl-carrier-protein] reductase (NADH) (n-C10:0), EC 1.3.1.9
   H+ + NADH + trans-Dec-2-enoyl-[acyl-carrier protein] => Decanoyl-ACP (n-C10:0ACP) + NAD+  (cytoplasm)
   Genes: g.580.peg.194

98. 3-oxoacyl-[acyl-carrier-protein] synthase (n-C12:0), EC 2.3.1.41
   Decanoyl-ACP (n-C10:0ACP) + H+ + Malonyl-[acyl-carrier protein] => 3-Oxododecanoyl-[acyl-carrier protein] + acyl carrier protein + CO2  (cytoplasm)
   Genes: g.580.peg.853 and g.580.peg.21

99. 3-oxoacyl-[acyl-carrier-protein] reductase (n-C12:0), EC 1.1.1.100
   3-Oxododecanoyl-[acyl-carrier protein] + H+ + NADPH <=> (R)-3-Hydroxydodecanoyl-[acyl-carrier protein] + NADP+  (cytoplasm)
   Genes: g.580.peg.1976 or g.580.peg.625 or g.580.peg.420 or g.580.peg.515

100. 3-hydroxyacyl-[acyl-carrier-protein] dehydratase (n-C12:0), EC 4.2.1.59
   (R)-3-Hydroxydodecanoyl-[acyl-carrier protein] => H2O + trans-Dodec-2-enoyl-[acyl-carrier protein]  (cytoplasm)

101. enoyl-[acyl-carrier-protein] reductase (NADH) (n-C12:0), EC 1.3.1.9
   H+ + NADH + trans-Dodec-2-enoyl-[acyl-carrier protein] => Dodecanoyl-ACP (n-C12:0ACP) + NAD+  (cytoplasm)
   Genes: g.580.peg.194

102. 3-oxoacyl-[acyl-carrier-protein] synthase (n-C14:0), EC 2.3.1.41
   Dodecanoyl-ACP (n-C12:0ACP) + H+ + Malonyl-[acyl-carrier protein] => 3-Oxotetradecanoyl-[acyl-carrier protein] + acyl carrier protein + CO2  (cytoplasm)
   Genes: g.580.peg.853 and g.580.peg.21

103. 3-oxoacyl-[acyl-carrier-protein] reductase (n-C14:0), EC 1.1.1.100
   3-Oxotetradecanoyl-[acyl-carrier protein] + H+ + NADPH <=> (R)-3-Hydroxytetradecanoyl-[acyl-carrier protein] + NADP+  (cytoplasm)
   Genes: g.580.peg.625 or g.580.peg.1976 or g.580.peg.515 or g.580.peg.420

104. 3-hydroxyacyl-[acyl-carrier-protein] dehydratase (n-C14:0), EC 4.2.1.59
   (R)-3-Hydroxytetradecanoyl-[acyl-carrier protein] => H2O + trans-Tetradec-2-enoyl-[acyl-carrier protein]  (cytoplasm)

105. enoyl-[acyl-carrier-protein] reductase (NADH) (n-C14:0), EC 1.3.1.9
   H+ + NADH + trans-Tetradec-2-enoyl-[acyl-carrier protein] => Myristoyl-ACP (n-C14:0ACP) + NAD+  (cytoplasm)
   Genes: g.580.peg.194

106. 3-oxoacyl-[acyl-carrier-protein] synthase (n-C16:0), EC 2.3.1.41
   H+ + Malonyl-[acyl-carrier protein] + Myristoyl-ACP (n-C14:0ACP) => 3-Oxohexadecanoyl-[acyl-carrier protein] + acyl carrier protein + CO2  (cytoplasm)
   Genes: g.580.peg.853 and g.580.peg.21

107. 3-oxoacyl-[acyl-carrier-protein] reductase (n-C16:0), EC 1.1.1.100
   3-Oxohexadecanoyl-[acyl-carrier protein] + H+ + NADPH <=> R-3-hydroxypalmitoyl-[acyl-carrier protein] + NADP+  (cytoplasm)
   Genes: g.580.peg.420 or g.580.peg.515 or g.580.peg.625 or g.580.peg.1976

108. 3-hydroxyacyl-[acyl-carrier-protein] dehydratase (n-C16:0), EC 4.2.1.59
   R-3-hydroxypalmitoyl-[acyl-carrier protein] => H2O + trans-Hexadec-2-enoyl-[acyl-carrier protein]  (cytoplasm)

109. enoyl-[acyl-carrier-protein] reductase (NADH) (n-C16:0), EC 1.3.1.9
   H+ + NADH + trans-Hexadec-2-enoyl-[acyl-carrier protein] => NAD+ + Palmitoyl-ACP (n-C16:0ACP)  (cytoplasm)
   Genes: g.580.peg.194

110. 3-oxoacyl-[acyl-carrier-protein] synthase (n-C18:0), EC 2.3.1.41
   H+ + Malonyl-[acyl-carrier protein] + Palmitoyl-ACP (n-C16:0ACP) => 3-Oxooctadecanoyl-[acyl-carrier protein] + acyl carrier protein + CO2  (cytoplasm)
   Genes: g.580.peg.853 and g.580.peg.21

111. 3-oxoacyl-[acyl-carrier-protein] reductase (n-C18:0), EC 1.1.1.100
   3-Oxooctadecanoyl-[acyl-carrier protein] + H+ + NADPH <=> (R)-3-Hydroxyoctadecanoyl-[acyl-carrier protein] + NADP+  (cytoplasm)
   Genes: g.580.peg.625 or g.580.peg.1976 or g.580.peg.420 or g.580.peg.515

112. 3-hydroxyacyl-[acyl-carrier-protein] dehydratase (n-C18:0), EC 4.2.1.59
   (R)-3-Hydroxyoctadecanoyl-[acyl-carrier protein] => H2O + trans-octadec-2-enoyl-[acyl-carrier protein]  (cytoplasm)

113. enoyl-[acyl-carrier-protein] reductase (NADH) (n-C18:0), EC 1.3.1.9
   H+ + NADH + trans-octadec-2-enoyl-[acyl-carrier protein] => NAD+ + Octadecanoyl-ACP (n-C18:0ACP)  (cytoplasm)
   Genes: g.580.peg.194

Genes: g.580.peg.515, g.580.peg.420, g.580.peg.1976, g.580.peg.625, g.580.peg.21, g.580.peg.853, g.580.peg.194, g.580.peg.363, g.580.peg.331, g.580.peg.1111